A KEGG organism pathway
Organism: Staphylococcus aureus subsp. aureus JKD6159 (CA-MRSA) (Prokaryotes > Bacteria > Bacilli > Staphylococcus)
The steps and any description are KEGG's general ones. This genome's genes are matched to them by orthology.

Reactions:
  L-Aspartate => 4-Phospho-L-aspartate. ATP + L-Aspartate <=> ADP + 4-Phospho-L-aspartate (R00480, EC 2.7.2.4). Catalysed by aspartate kinase: SAA6159_01194, SAA6159_01259.
  Pyruvate + L-Aspartate 4-semialdehyde => (2S,4S)-4-Hydroxy-2,3,4,5-tetrahydrodipicolinate. L-Aspartate 4-semialdehyde + Pyruvate <=> (2S,4S)-4-Hydroxy-2,3,4,5-tetrahydrodipicolinate + H2O (R10147, EC 4.3.3.7). Catalysed by 4-hydroxy-tetrahydrodipicolinate synthase: dapA (SAA6159_01261).
  (2S,4S)-4-Hydroxy-2,3,4,5-tetrahydrodipicolinate => 2,3,4,5-Tetrahydrodipicolinate. 2,3,4,5-Tetrahydrodipicolinate + NAD+ + H2O <=> (2S,4S)-4-Hydroxy-2,3,4,5-tetrahydrodipicolinate + NADH + H+ (R04198, EC 1.17.1.8). Catalysed by 4-hydroxy-tetrahydrodipicolinate reductase: dapB (SAA6159_01262).
  (2S,4S)-4-Hydroxy-2,3,4,5-tetrahydrodipicolinate => 2,3,4,5-Tetrahydrodipicolinate. 2,3,4,5-Tetrahydrodipicolinate + NADP+ + H2O <=> (2S,4S)-4-Hydroxy-2,3,4,5-tetrahydrodipicolinate + NADPH + H+ (R04199, EC 1.17.1.8). Catalysed by 4-hydroxy-tetrahydrodipicolinate reductase: dapB.

Other genes on the map:
  SAA6159_01260: aspartate-semialdehyde dehydrogenase [K00133; EC 1.2.1.11]

Compounds on the reference map, across all species:
S-Adenosyl-L-methionine; Pyruvate; L-Aspartate; Sulfate; L-Arginine; L-Serine; L-Tyrosine; L-Threonine; Adenylyl sulfate; L-Aspartate 4-semialdehyde; Isonocardicin A; 3-(4-Hydroxyphenyl)pyruvate; Nocardicin E; Nocardicin A; 4-Phospho-L-aspartate; (S)-4-Hydroxymandelate; 4-Hydroxyphenylglyoxylate; 2,3,4,5-Tetrahydrodipicolinate; N-Acetyl-L-2-amino-6-oxopimelate; L-4-Hydroxyphenylglycine; SQ 26180; Nocardicin C; Isonocardicin C; Nocardicin G; (2S,4S)-4-Hydroxy-2,3,4,5-tetrahydrodipicolinate; C20911; C20912; C20913; C20914; C20915; C20916; Tabtoxin; Tabtoxinine-beta-lactam; Isotabtoxin; Tabtoxinine-delta-lactam; N1-Acetyl-tabtoxinine-beta-lactam; Sulfazecin; MM 42842; 3alpha-Hydroxy-3-aminoacylmonobactamic acid

The pathway described above: Monobactam biosynthesis - Staphylococcus aureus subsp. aureus JKD6159 (CA-MRSA)
KEGG pathway suj00261
Class: Metabolism > Biosynthesis of other secondary metabolites

Monobactams are beta-lactam antibiotics containing a monocyclic beta-lactam nucleus, which is structurally different from penicillin and cephalosporin core structures with another fused ring. This diagram shows biosynthesis of nocardicin A, a naturally occurring monobactam, via the pentapeptide formed by condensation of L-4-hydroxyphenylglycine (L-pHPG), L-arginine and L-serine. Other naturally occurring monobactams are also shown but the biosynthetic pathway is not yet fully characterized. Sulfazecin and other 3-aminomonobactamic acid derivatives are derived from serine or threonine, and tabtoxinine-beta-lactam is a phytotoxin. Aztreonam, a synthetic monobactam originally isolated as SQ 26,180 from Chromobacterium violaceum, is the first clinically used monobactam.

Related pathways:
  Alanine, aspartate and glutamate metabolism; Glycine, serine and threonine metabolism; Lysine biosynthesis; Phenylalanine, tyrosine and tryptophan biosynthesis
